One subsystem of Generated by homology with MetaCyc database (JunGeng/Microbiota-D3), a genome-scale metabolic model of Edwardsiella tarda: 6 reactions and 6 genes.

- FAD + 2 H+ + H2O + a 5-carboxymethylaminomethyl-2-thiouridine34 in tRNA => FADH2 + glyoxylate + a 5-(aminomethyl)-2-thiouridine34 in tRNA in the system. 5-aminomethyl-2-thiouridine synthase, encoded by WP_128114548.1. PMID 15247431.
- S-Adenosyl-L-methionine + a 5-(aminomethyl)-2-thiouridine34 in tRNA => S-adenosyl-L-homocysteine + H+ + a 5-[(methylamino)methyl]-2-thiouridine34 in tRNA in the system. 5-methylaminomethyl-2-thiouridine-forming methyltransferase (EC 2.1.1.61), encoded by WP_128114548.1.
- ATP + A(H2) + TusE-S-sulfanylcysteine + a tRNA uridine34 => AMP + an oxidized electron carrier + diphosphate + H+ + TusE-L-cysteine + a 2-thiouridine in tRNA in the system. tRNA-specific 2-thiouridylase (EC 2.8.1.13), encoded by WP_005293901.1.
- C15812 + TusE-L-cysteine => -Cys- + TusE-S-sulfanylcysteine in the system. TusD:TusE sulfurtransferase, encoded by tusE [WP_005284447.1].
- C15812 (TusA-Persulfides) + -Cys- (TusD-L-cysteine) => -Cys- (TusA-L-cysteine) + C15812 (TusD-Persulfides) in the system. TusA:TusD sulfurtransferase, encoded by WP_005290416.1 or tusD [WP_005290418.1].
- C15812 (L-Cysteine-Desulfurase-persulfide) + -Cys- (TusA-L-cysteine) => -Cys- (Cysteine-Desulfurase-L-cysteine) + C15812 (TusA-Persulfides) in the system. IscS:TusA sulfurtransferase, encoded by tusA [WP_005291062.1].

Subsystem: tRNA-uridine 2-thiolation (bacteria)